Pyruvate metabolism in Saccharomyces cerevisiae S288C
Subsystem of The Consensus Genome-Scale Metabolic Model of Yeast (hongzhonglu/Unified_Yeast_GEMs_Database), a genome-scale metabolic model of Saccharomyces cerevisiae S288C. It holds 61 reactions and 115 genes.

reaction | equation | compartment | EC | gene rule | PMID
r_0004: (S)-lactate:ferricytochrome-c 2-oxidoreductase | (S)-lactate [cytoplasm] + 2 ferricytochrome c [mitochondrion] => 2 ferrocytochrome c [mitochondrion] + pyruvate [cytoplasm] | several | 1.1.2.3 | CYC7 [YEL039C] and CYB2 [YML054C] | -
r_0958: pyruvate carboxylase | ATP + bicarbonate + pyruvate => ADP + H+ + oxaloacetate + phosphate | cytoplasm | 6.4.1.1 | PYC2 [YBR218C] or Metschnikowia_matae@Seq_404 or yHMPu5000034655_Botryozyma_nematodophila@Seq_5483 or Metschnikowia_matae@Seq_1396 or yHMPu5000034950_Citeromyces_hawaiiensis@Seq_359 or yHMPu5000034631_Martiniozyma_abiesophila@Seq_6258 or yHMPu5000035261_Candida_ponderosae@Seq_5303 or yHMPu5000034631_Martiniozyma_abiesophila@Seq_4191 or yHMPu5000034952_Citeromyces_siamensis@Seq_2785 or Metschnikowia_borealis@Seq_2711 or yHMPu5000034673_Blastobotrys_nivea@Seq_6066 | -
r_0714: malate dehydrogenase, cytoplasmic | (S)-malate + NAD <=> H+ + NADH + oxaloacetate | cytoplasm | 1.1.1.37 | MDH2 [YOL126C] | -
r_0884: phosphoenolpyruvate carboxykinase | ATP + oxaloacetate => ADP + CO2 + phosphoenolpyruvate | cytoplasm | 4.1.1.49 | PCK1 [YKR097W] | -
r_0962: pyruvate kinase | ADP + H+ + phosphoenolpyruvate => ATP + pyruvate | cytoplasm | 2.7.1.40 | PYK2 [YOR347C] | -
r_4644: "ATP:pyruvate,water phosphotransferase" | ATP + H2O + pyruvate <=> AMP + 2 H+ + phosphate + phosphoenolpyruvate | cytoplasm | 2.7.9.2 | yHMPu5000034761_Lipomyces_lipofer@Seq_3620 or yHMPu5000034760_Lipomyces_kononenkoae@Seq_3932 | -
r_4752: (R)-Lactate:D+ oxidoreductase | H+ + NADH + pyruvate => (R)-lactate + NAD | cytoplasm | 1.1.1.28 | Arxula_adeninivorans@Seq_2891 or Coccidioides_immitis@Seq_5471 | -
r_0001: (R)-lactate:ferricytochrome-c 2-oxidoreductase | (R)-lactate [cytoplasm] + 2 ferricytochrome c [mitochondrion] => 2 ferrocytochrome c [mitochondrion] + pyruvate [cytoplasm] | several | 1.1.2.4, 1.1.99.- | (DLD1 [YDL174C] and CYC7 [YEL039C]) or (CYC7 [YEL039C] and DLD2 [YDL178W]) | -
r_4753: (S)-Lactate:D+ oxidoreductase | (S)-lactate + NAD <=> H+ + NADH + pyruvate | cytoplasm | 1.1.1.27 | Lachancea_cidri@Seq_4450 or Stagonospora_nodorum@Seq_10830 or Lachancea_fermentati@Seq_1522 or Lachancea_fermentati@Seq_735 | -
r_0114: acetyl-CoA synthetase nuclear | acetate + ATP + CoA => acetyl-CoA + AMP + diphosphate | nucleus | 6.2.1.1 | ACS1 [YAL054C] | -
r_0543: homocitrate synthase | 2-oxoglutarate + acetyl-CoA + H2O => CoA + H+ + homocitrate | nucleus | 2.3.3.14 | LYS21 [YDL131W] | -
r_0174: aldehyde dehydrogenase (acetylaldehyde, NAD) | acetaldehyde + H2O + NAD => acetate + 2 H+ + NADH | mitochondrion | 1.2.1.5 | ALD5 [YER073W] | -
r_0113: acetyl-CoA synthetase | acetate + ATP + CoA => acetyl-CoA + AMP + diphosphate | mitochondrion | 6.2.1.1 | ACS1 [YAL054C] | -
r_0025: 2-isopropylmalate synthase | 3-methyl-2-oxobutanoate + acetyl-CoA + H2O => 2-isopropylmalate + CoA + H+ | mitochondrion | 2.3.3.13 | LEU4 [YNL104C] | -
r_0104: acetyl-CoA C-acetyltransferase | 2 acetyl-CoA <=> acetoacetyl-CoA + CoA | mitochondrion | 2.3.1.9 | ERG10 [YPL028W] | -
r_0108: acetyl-Coa carboxylase | acetyl-CoA + ATP + bicarbonate => ADP + H+ + malonyl-CoA + phosphate | mitochondrion | 6.3.4.14, 6.4.1.2 | ACC1 [YNR016C] | -
r_0111: acetyl-CoA hydrolase | acetyl-CoA + H2O => acetate + CoA + H+ | mitochondrion | 3.1.2.1 | ACH1 [YBL015W] | -
r_4039: succinyl-CoA:acetate CoA transferase | acetate + succinyl-CoA <=> acetyl-CoA + succinate | mitochondrion | 3.1.2.1 | ACH1 [YBL015W] | -
r_1838: homocitrate synthase | 2-oxoglutarate + acetyl-CoA + H2O => CoA + H+ + homocitrate | mitochondrion | 2.3.3.14 | LYS21 [YDL131W] | -
r_0175: aldehyde dehydrogenase (acetylaldehyde, NADP) | acetaldehyde + H2O + NADP(+) => acetate + 2 H+ + NADPH | mitochondrion | 1.2.1.5 | ALD5 [YER073W] | -
r_0176: aldehyde dehydrogenase (indole-3-acetaldehyde, NAD) | H2O + indol-3-ylacetaldehyde + NAD => 2 H+ + indole-3-acetate + NADH | mitochondrion | 1.2.1.5 | ALD5 [YER073W] | -
r_0178: aldehyde dehydrogenase (indole-3-acetaldehyde, NADP) | H2O + indol-3-ylacetaldehyde + NADP(+) => 2 H+ + indole-3-acetate + NADPH | mitochondrion | 1.2.1.5 | ALD5 [YER073W] | -
r_0201: Aminobutyraldehyde dehydrogenase | 4-aminobutanal + H2O + NAD => gamma-aminobutyrate + 2 H+ + NADH | mitochondrion | 1.2.1.5 | ALD5 [YER073W] | -
r_0451: fumarase | fumarate + H2O <=> (S)-malate | mitochondrion | 4.2.1.2 | FUM1 [YPL262W] | -
r_0713: malate dehydrogenase | (S)-malate + NAD <=> H+ + NADH + oxaloacetate | mitochondrion | 1.1.1.37 | MDH1 [YKL085W] | -
r_0718: malic enzyme (NAD) | (S)-malate + NAD => CO2 + NADH + pyruvate | mitochondrion | 1.1.1.38 | MAE1 [YKL029C] | -
r_0961: pyruvate dehydrogenase | CoA + NAD + pyruvate => acetyl-CoA + CO2 + NADH | mitochondrion | 1.2.4.1, 1.8.1.4, 2.3.1.12 | PDB1 [YBR221C] and PDA1 [YER178W] and LPD1 [YFL018C] and PDX1 [YGR193C] and LAT1 [YNL071W] | -
r_0719: malic enzyme (NADP) | (S)-malate + NADP(+) => CO2 + NADPH + pyruvate | mitochondrion | 1.1.1.38 | MAE1 [YKL029C] | -
r_0452: fumarase, cytoplasmic | fumarate + H2O <=> (S)-malate | cytoplasm | 4.2.1.2 | FUM1 [YPL262W] | -
r_4865: (S)-Malate:DP+ oxidoreductase(oxaloacetate-decarboxylating) | (S)-malate + NADP(+) => CO2 + NADPH + pyruvate | cytoplasm | 1.1.1.40 | yHMPu5000034902_Ogataea_minuta@Seq_552 | -
r_0501: glycine cleavage system | L-glycine + NAD + THF => 5,10-methylenetetrahydrofolate + ammonium + CO2 + NADH | mitochondrion | 1.4.4.2, 1.8.1.4, 2.1.2.10 | GCV3 [YAL044C] and GCV1 [YDR019C] and LPD1 [YFL018C] and GCV2 [YMR189W] | -
r_0554: hydroxyacylglutathione hydrolase | (R)-S-lactoylglutathione + H2O => (R)-lactate + glutathione + H+ | mitochondrion | 3.1.2.6 | GLO4 [YOR040W] | -
r_0002: (R)-lactate:ferricytochrome-c 2-oxidoreductase | (R)-lactate + 2 ferricytochrome c => 2 ferrocytochrome c + pyruvate | mitochondrion | 1.1.2.4, 1.1.99.- | DLD2 [YDL178W] and CYC7 [YEL039C] | -
r_0688: L-lactaldehyde:NADP+ 1-oxidoreductase | H+ + methylglyoxal + NADPH => (S)-lactaldehyde + NADP(+) | cytoplasm | 1.1.1.-, 1.1.1.21, 1.1.1.265, 1.1.1.283 | GRE3 [YHR104W] or YGL039W | -
r_0173: aldehyde dehydrogenase (acetaldehyde, NADP) | acetaldehyde + H2O + NADP(+) => acetate + 2 H+ + NADPH | cytoplasm | 1.2.1.4 | ALD5 [YER073W] | -
r_0112: acetyl-CoA synthetase | acetate + ATP + CoA => acetyl-CoA + AMP + diphosphate | cytoplasm | 6.2.1.1 | ACS1 [YAL054C] | -
r_0024: 2-isopropylmalate synthase | 3-methyl-2-oxobutanoate + acetyl-CoA + H2O => 2-isopropylmalate + CoA + H+ | cytoplasm | 2.3.3.13 | LEU4 [YNL104C] | -
r_0103: acetyl-CoA C-acetyltransferase | 2 acetyl-CoA <=> acetoacetyl-CoA + CoA | cytoplasm | 2.3.1.9 | ERG10 [YPL028W] | -
r_0109: acetyl-CoA carboxylase, reaction | acetyl-CoA + ATP + bicarbonate => ADP + H+ + malonyl-CoA + phosphate | cytoplasm | 6.3.4.14 | BPL1 [YDL141W] and ACC1 [YNR016C] | -
r_0716: malate synthase | acetyl-CoA + glyoxylate + H2O => (S)-malate + CoA + H+ | cytoplasm | 2.3.3.9 | MLS1 [YNL117W] | -
r_4798: acetaldehyde:D+ oxidoreductase (CoA-acetylating) | acetaldehyde + CoA + NAD <=> acetyl-CoA + H+ + NADH | cytoplasm | 1.2.1.10 | Coccidioides_immitis@Seq_2475 | -
r_4839: "acetyl-CoA:2-oxoglutarate C-acetyltransferase (thioester-hydrolysing, carboxymethyl forming)" | 2-oxoglutarate + acetyl-CoA + H2O <=> CoA + H+ + homocitrate | cytoplasm | 2.3.3.14 | Metschnikowia_arizonensis@Seq_4788 or Fusarium_graminearum@Seq_4961 or Candida_sojae@Seq_1603 or yHMPu5000034631_Martiniozyma_abiesophila@Seq_12460 or Metschnikowia_ipomoeae@Seq_5077 or yHMPu5000034665_Kodamaea_laetipori@Seq_1974 or Metschnikowia_borealis@Seq_3122 or yHMPu5000034670_Blastobotrys_proliferans@Seq_3381 or Metschnikowia_borealis@Seq_1334 or yHMPu5000034952_Citeromyces_siamensis@Seq_5727 or yHMPu5000034952_Citeromyces_siamensis@Seq_661 or yHMPu5000034952_Citeromyces_siamensis@Seq_3768 or yHMPu5000034665_Kodamaea_laetipori@Seq_3839 or Candida_orthopsilosis@Seq_2799 | -
r_4868: "acetyl-CoA:3-methyl-2-oxobutanoate C-acetyltransferase (thioester-hydrolysing, carboxymethyl-forming);3-Carboxy-3-hydroxy-4-methylpentanoate 3-methyl-2-oxobutanoate-lyase (CoA-acetylating)" | 3-methyl-2-oxobutanoate + acetyl-CoA + H2O => CoA + H+ + (2S)-2-isopropylmalate | cytoplasm | 2.3.3.13 | Candida_sojae@Seq_2846 or Metschnikowia_matae@Seq_3410 or Metschnikowia_borealis@Seq_4217 or yHMPu5000035018_Candida_canberraensis@Seq_2438 or Metschnikowia_mauinuiana@Seq_3440 or yHMPu5000034952_Citeromyces_siamensis@Seq_1682 or yHMPu5000035703_Cyberlindnera_americana@Seq_448 or Metschnikowia_hamakuensis@Seq_5396 or yHMPu5000034952_Citeromyces_siamensis@Seq_1896 | -
r_4804: ATP:acetate phosphotransferase | acetate + ATP <=> ADP + acetyl phosphate | cytoplasm | 2.7.2.1, 2.7.2.15 | Fusarium_graminearum@Seq_733 or Arthrobotrys_oligospora@Seq_782 or Fusarium_graminearum@Seq_801 | -
r_0177: aldehyde dehydrogenase (indole-3-acetaldehyde, NADP) | H2O + indol-3-ylacetaldehyde + NADP(+) => 2 H+ + indole-3-acetate + NADPH | cytoplasm | 1.2.1.4 | ALD5 [YER073W] | -
r_0717: malate synthase | acetyl-CoA + glyoxylate + H2O => (S)-malate + CoA + H+ | peroxisome | 2.3.3.9 | MLS1 [YNL117W] | -
r_0715: malate dehydrogenase, peroxisomal | (S)-malate + NAD <=> H+ + NADH + oxaloacetate | peroxisome | 1.1.1.37 | MDH3 [YDL078C] | -
r_1030: tetrahydrofolate aminomethyltransferase | 5,10-methenyl-THF + H2O => 5-formyltetrahydrofolic acid + H+ | mitochondrion | 1.4.4.2, 1.8.1.4, 2.1.2.10 | GCV3 [YAL044C] and GCV1 [YDR019C] and LPD1 [YFL018C] and GCV2 [YMR189W] | -
r_4686: (S)-lactate:oxygen 2-oxidoreductase (decarboxylating) | (S)-lactate + oxygen => acetate + CO2 + H2O | cytoplasm | 1.13.12.4 | yHMPu5000035652_Torulaspora_maleeae@Seq_264 or Aspergillus_nidulans@Seq_1060 or Lachancea_fermentati@Seq_2357 or Xylona_heveae@Seq_6639 | -
r_4843: (R)-lactate hydro-lyase | H2O + methylglyoxal => (R)-lactate + H+ | cytoplasm | 4.2.1.130 | Metschnikowia_cerradonensis@Seq_6442 or Metschnikowia_santaceciliae@Seq_3050 or yHMPu5000035659_Saturnispora_dispora@Seq_2102 or Metschnikowia_matae_maris@Seq_6223 or yHMPu5000034754_Lipomyces_arxii@Seq_6876 or Metschnikowia_santaceciliae@Seq_2936 or Metschnikowia_matae@Seq_2387 or Metschnikowia_cerradonensis@Seq_4081 or Metschnikowia_borealis@Seq_2776 or Metschnikowia_ipomoeae@Seq_2512 or Metschnikowia_santaceciliae@Seq_1133 or Schizosaccharomyces_pombe@Seq_5026 or Metschnikowia_matae@Seq_3362 or Metschnikowia_cerradonensis@Seq_3899 or Metschnikowia_borealis@Seq_465 or Metschnikowia_matae@Seq_565 or Candida_sojae@Seq_2693 or Metschnikowia_borealis@Seq_3506 or Metschnikowia_santaceciliae@Seq_2327 or Metschnikowia_santaceciliae@Seq_3222 or Metschnikowia_continentalis@Seq_5233 or Metschnikowia_matae_maris@Seq_6332 or Metschnikowia_continentalis@Seq_587 or Metschnikowia_lockheadii@Seq_850 or Pichia_membranifaciens@Seq_1402 or Metschnikowia_borealis@Seq_295 or Metschnikowia_mauinuiana@Seq_1741 | -
r_5043: Acetaldehyde:D+ oxidoreductase | acetaldehyde + H2O + NAD => acetate + 2 H+ + NADH | cytoplasm | 1.2.1.3, 1.2.1.5 | yHMPu5000035268_Wickerhamomyces_hampshirensis@Seq_4803 or Stagonospora_nodorum@Seq_5750 or yHMPu5000034952_Citeromyces_siamensis@Seq_7735 | -
r_0504: glycine-cleavage complex (lipoamide) | H+ + L-glycine + lipoamide => CO2 + S(8)-aminomethyldihydrolipoamide | mitochondrion | 1.4.4.2, 1.8.1.4, 2.1.2.10 | GCV3 [YAL044C] and GCV1 [YDR019C] and LPD1 [YFL018C] and GCV2 [YMR189W] | -
r_0509: glycine-cleavage system (lipoamide) | S(8)-aminomethyldihydrolipoamide + THF => 5,10-methylenetetrahydrofolate + ammonium + dihydrolipoamide | mitochondrion | 1.4.4.2, 1.8.1.4, 2.1.2.10 | GCV3 [YAL044C] and GCV1 [YDR019C] and LPD1 [YFL018C] and GCV2 [YMR189W] | -
r_0505: glycine-cleavage complex (lipoamide) | dihydrolipoamide + NAD => H+ + lipoamide + NADH | mitochondrion | 1.2.4.2, 1.4.4.2, 1.8.1.4, 2.1.2.10, 2.3.1.61 | (GCV3 [YAL044C] and GCV1 [YDR019C] and LPD1 [YFL018C] and GCV2 [YMR189W]) or (KGD2 [YDR148C] and LPD1 [YFL018C] and KGD1 [YIL125W]) | -
r_0832: oxoglutarate dehydrogenase (lipoamide) | 2-oxoglutarate + H+ + lipoamide => CO2 + S(8)-succinyldihydrolipoamide | mitochondrion | 1.2.4.2, 1.8.1.4, 2.3.1.61 | KGD2 [YDR148C] and LPD1 [YFL018C] and KGD1 [YIL125W] | -
r_0831: oxoglutarate dehydrogenase (dihydrolipoamide S-succinyltransferase) | CoA + S(8)-succinyldihydrolipoamide => dihydrolipoamide + succinyl-CoA | mitochondrion | 1.2.4.2, 1.8.1.4, 2.3.1.61 | KGD2 [YDR148C] and LPD1 [YFL018C] and KGD1 [YIL125W] | -
r_0506: glycine-cleavage complex (lipoylprotein) | H+ + L-glycine + lipoylprotein => CO2 + S(8)-aminomethyldihydrolipoylprotein | mitochondrion | 1.4.4.2, 1.8.1.4, 2.1.2.10 | GCV3 [YAL044C] and GCV1 [YDR019C] and LPD1 [YFL018C] and GCV2 [YMR189W] | -
r_0507: glycine-cleavage complex (lipoylprotein) | S(8)-aminomethyldihydrolipoylprotein + THF => 5,10-methylenetetrahydrofolate + ammonium + dihydrolipoylprotein | mitochondrion | 1.4.4.2, 1.8.1.4, 2.1.2.10 | GCV3 [YAL044C] and GCV1 [YDR019C] and LPD1 [YFL018C] and GCV2 [YMR189W] | -
r_0508: glycine-cleavage complex (lipoylprotein) | dihydrolipoylprotein + NAD => H+ + lipoylprotein + NADH | mitochondrion | 1.4.4.2, 1.8.1.4, 2.1.2.10 | GCV3 [YAL044C] and GCV1 [YDR019C] and LPD1 [YFL018C] and GCV2 [YMR189W] | -
r_0553: hydroxyacylglutathione hydrolase | (R)-S-lactoylglutathione + H2O => (R)-lactate + glutathione + H+ | cytoplasm | 3.1.2.6 | GLO4 [YOR040W] | -
r_0697: lactoylglutathione lyase | glutathione + methylglyoxal => (R)-S-lactoylglutathione | cytoplasm | 4.4.1.5 | GLO1 [YML004C] | -

Genes: DLD1, CYC7, DLD2, CYB2, LEU4, ERG10, ACC1, BPL1, ACH1, ACS1, ALD5, FUM1, GCV3, GCV1, LPD1, GCV2, KGD2, KGD1, LYS21, GLO4, GRE3, YGL039W, GLO1, MDH1, MDH2, MDH3, MLS1, MAE1, PCK1, PYC2, Metschnikowia_matae@Seq_404, yHMPu5000034655_Botryozyma_nematodophila@Seq_5483, Metschnikowia_matae@Seq_1396, yHMPu5000034950_Citeromyces_hawaiiensis@Seq_359, yHMPu5000034631_Martiniozyma_abiesophila@Seq_6258, yHMPu5000035261_Candida_ponderosae@Seq_5303, yHMPu5000034631_Martiniozyma_abiesophila@Seq_4191, yHMPu5000034952_Citeromyces_siamensis@Seq_2785, Metschnikowia_borealis@Seq_2711, yHMPu5000034673_Blastobotrys_nivea@Seq_6066, PDB1, PDA1, PDX1, LAT1, PYK2, yHMPu5000034761_Lipomyces_lipofer@Seq_3620, yHMPu5000034760_Lipomyces_kononenkoae@Seq_3932, yHMPu5000035652_Torulaspora_maleeae@Seq_264, Aspergillus_nidulans@Seq_1060, Lachancea_fermentati@Seq_2357, Xylona_heveae@Seq_6639, Arxula_adeninivorans@Seq_2891, Coccidioides_immitis@Seq_5471, Lachancea_cidri@Seq_4450, Stagonospora_nodorum@Seq_10830, Lachancea_fermentati@Seq_1522, Lachancea_fermentati@Seq_735, Coccidioides_immitis@Seq_2475, Fusarium_graminearum@Seq_733, Arthrobotrys_oligospora@Seq_782, Fusarium_graminearum@Seq_801, Metschnikowia_arizonensis@Seq_4788, Fusarium_graminearum@Seq_4961, Candida_sojae@Seq_1603, yHMPu5000034631_Martiniozyma_abiesophila@Seq_12460, Metschnikowia_ipomoeae@Seq_5077, yHMPu5000034665_Kodamaea_laetipori@Seq_1974, Metschnikowia_borealis@Seq_3122, yHMPu5000034670_Blastobotrys_proliferans@Seq_3381, Metschnikowia_borealis@Seq_1334, yHMPu5000034952_Citeromyces_siamensis@Seq_5727, yHMPu5000034952_Citeromyces_siamensis@Seq_661, yHMPu5000034952_Citeromyces_siamensis@Seq_3768, yHMPu5000034665_Kodamaea_laetipori@Seq_3839, Candida_orthopsilosis@Seq_2799, Metschnikowia_cerradonensis@Seq_6442, Metschnikowia_santaceciliae@Seq_3050, yHMPu5000035659_Saturnispora_dispora@Seq_2102, Metschnikowia_matae_maris@Seq_6223, yHMPu5000034754_Lipomyces_arxii@Seq_6876, Metschnikowia_santaceciliae@Seq_2936, Metschnikowia_matae@Seq_2387, Metschnikowia_cerradonensis@Seq_4081, Metschnikowia_borealis@Seq_2776, Metschnikowia_ipomoeae@Seq_2512, Metschnikowia_santaceciliae@Seq_1133, Schizosaccharomyces_pombe@Seq_5026, Metschnikowia_matae@Seq_3362, Metschnikowia_cerradonensis@Seq_3899, Metschnikowia_borealis@Seq_465, Metschnikowia_matae@Seq_565, Candida_sojae@Seq_2693, Metschnikowia_borealis@Seq_3506, Metschnikowia_santaceciliae@Seq_2327, Metschnikowia_santaceciliae@Seq_3222, Metschnikowia_continentalis@Seq_5233, Metschnikowia_matae_maris@Seq_6332, Metschnikowia_continentalis@Seq_587, Metschnikowia_lockheadii@Seq_850, Pichia_membranifaciens@Seq_1402, Metschnikowia_borealis@Seq_295, Metschnikowia_mauinuiana@Seq_1741, yHMPu5000034902_Ogataea_minuta@Seq_552, Candida_sojae@Seq_2846, Metschnikowia_matae@Seq_3410, Metschnikowia_borealis@Seq_4217, yHMPu5000035018_Candida_canberraensis@Seq_2438, Metschnikowia_mauinuiana@Seq_3440, yHMPu5000034952_Citeromyces_siamensis@Seq_1682, yHMPu5000035703_Cyberlindnera_americana@Seq_448, Metschnikowia_hamakuensis@Seq_5396, yHMPu5000034952_Citeromyces_siamensis@Seq_1896, yHMPu5000035268_Wickerhamomyces_hampshirensis@Seq_4803, Stagonospora_nodorum@Seq_5750, yHMPu5000034952_Citeromyces_siamensis@Seq_7735